Lactobacillus coryniformis subsp. torquens DSM 20004 = KCTC 3535 (Tjmoutinho/Lactobacillus): Anthocyanin biosynthesis
Organism: Loigolactobacillus coryniformis subsp. torquens DSM 20004 = KCTC 3535
6 reactions and 1 gene.
The model file names no subsystems; reactions are grouped by the subsystem or pathway that their identifiers have in BiGG, VMH, KEGG or MetaCyc, so a group may be only a fragment of its pathway.

- 4-Coumaroyl-CoA + Pelargonin <-> CoA + Pelargonidin 3-O-beta-D-glucoside 5-O-(6-coumaroyl-beta-D-glucoside) in the cytosol. hydroxycinnamoyl-CoA:anthocyanidin 3,5-diglucoside 5-O-glucoside-6'''-O-hydroxycinnamoyltransferase (EC 2.3.1.153), encoded by 1423822_._7_._peg_._133.
- Caffeoyl-CoA + Cyanin <-> CoA + Cyanidin 3-glucoside 5-caffeoylglucoside in the cytosol. hydroxycinnamoyl-CoA:anthocyanidin 3,5-diglucoside 5-O-glucoside-6'''-O-hydroxycinnamoyltransferase (EC 2.3.1.153), encoded by 1423822_._7_._peg_._133.
- Caffeoyl-CoA + Delphin <-> CoA + Delphinidin 3-glucoside 5-caffoyl-glucoside in the cytosol. hydroxycinnamoyl-CoA:anthocyanidin 3,5-diglucoside 5-O-glucoside-6'''-O-hydroxycinnamoyltransferase (EC 2.3.1.153), encoded by 1423822_._7_._peg_._133.
- 4-Coumaroyl-CoA + Delphin <-> CoA + Delphinidin 3-O-beta-D-glucoside 5-O-(6-coumaroyl-beta-D-glucoside) in the cytosol. hydroxycinnamoyl-CoA:anthocyanidin 3,5-diglucoside 5-O-glucoside-6'''-O-hydroxycinnamoyltransferase (EC 2.3.1.153), encoded by 1423822_._7_._peg_._133.
- Caffeoyl-CoA + Pelargonin <-> CoA + Pelargonidin 3-glucoside 5-caffeoylglucoside in the cytosol. hydroxycinnamoyl-CoA:anthocyanidin 3,5-diglucoside 5-O-glucoside-6'''-O-hydroxycinnamoyltransferase (EC 2.3.1.153), encoded by 1423822_._7_._peg_._133.
- 4-Coumaroyl-CoA + Cyanin <-> CoA + Cyanidin 3-O-beta-D-glucoside 5-O-(6-coumaroyl-beta-D-glucoside) in the cytosol. hydroxycinnamoyl-CoA:anthocyanidin 3,5-diglucoside 5-O-glucoside-6'''-O-hydroxycinnamoyltransferase (EC 2.3.1.153), encoded by 1423822_._7_._peg_._133.